# Nitrogen cycle - Streptomyces bingchenggensis
KEGG pathway sbh01310
Organism: Streptomyces bingchenggensis (Prokaryotes > Bacteria > Actinomycetota > Streptomyces)
The steps and any description are KEGG's general ones. This genome's genes are matched to them by orthology.
Class: Pathway map

This map is essentially the same as map00910 Nitrogen metabolism, but an emphasis here is how chemical compounds are transformed as a biogeochemical cycle and how different microorganisms are involved in specific transformation processes represented by KEGG module M numbers. They include: nitrogen fixation of converting atmospheric nitrogen to ammonia by diazotrophs, such as Rhizobium and Klebsiella, nitrification or oxidation of ammonia to nitrite and nitrate by denitrifying bacteria, such as Nitrosospira, denitrification or reduction of nitrate ultimately to molecular nitrogen by denitrifying bacteria, such as Pseudomonas, dissimilatory nitrate reduction from nitrate to ammonia by many bacteria including Enterobacteria, and annamox or anaerobic ammonium oxidation for conversion of nitrite and ammonium ion directly to molecular nitrogen by certain Planctomycetota. In the nitrogen cycle, eukaryotes are involved only in the energy-consuming assimilatory nitrate reduction. More details of organism groups responsible for each transformation step can be viewed from Taxonomy mapping.

## Dissimilatory nitrate reduction, nitrate => ammonia (module M00530, complete in this genome)
1. Nitrate => Nitrite. Nitrite + Acceptor + H2O <=> Nitrate + Reduced acceptor (R00798, EC 1.7.99.-). Catalysed by assimilatory nitrate reductase electron transfer subunit: SBI_07323; nitrate reductase / nitrite oxidoreductase, alpha subunit: narG3 (SBI_07961); nitrate reductase / nitrite oxidoreductase, beta subunit: narH3 (SBI_07962); assimilatory nitrate reductase catalytic subunit: SBI_07352; nitrate reductase gamma subunit: narI3 (SBI_07964). Alternatively: Nitrate + Hydroquinone <=> Nitrite + Quinone + H2O (R09497, EC 1.7.5.1). Catalysed by nitrate reductase / nitrite oxidoreductase, alpha subunit: narG3; nitrate reductase / nitrite oxidoreductase, beta subunit: narH3; nitrate reductase gamma subunit: narI3.
2. Nitrite => Ammonia. Ammonia + 3 NAD+ + 2 H2O <=> Nitrite + 3 NADH + 3 H+ (R00787, EC 1.7.1.15). Catalysed by nitrite reductase (NADH) large subunit: nirB (SBI_07322); nitrite reductase (NADH) small subunit: nirD (SBI_07321).

## Modules complete in this genome
  Dissimilatory nitrate reduction, nitrate => ammonia (M00530)
